Pathway: Biosynthesis of amino acids - Polistes canadensis
KEGG pathway pcf01230
Organism: Polistes canadensis (Eukaryotes > Animals > Insects > Hymenoptera)
Genes are placed on KEGG's reference pathway by orthology. The organism may not use every step.
Class: Pathway map

This map presents a modular architecture of the biosynthesis pathways of twenty amino acids, which may be viewed as consisting of the core part and its extensions. The core part is the KEGG module for conversion of three-carbon compounds from glyceraldehyde-3P to pyruvate, together with the pathways around serine and glycine. This KEGG module is the most conserved one in the KEGG MODULE database and is found in almost all the completely sequenced genomes. The extensions are the pathways containing the reaction modules RM001, RM033, RM032, and RM002 for biosynthesis of branched-chain amino acids (left) and basic amino acids (bottom), and the pathways for biosynthesis of histidine and aromatic amino acids (top right). It is interesting to note that the so-called essential amino acids that cannot be synthesized in human and other organisms generally appear in these extensions. Furthermore, the bottom extension of basic amino acids appears to be most divergent containing multiple pathways for lysine biosynthesis and multiple gene sets for arginine biosynthesis.

Glycolysis, core module involving three-carbon compounds (module M00002, complete in this genome):
Step 1: Glycerone phosphate <=> D-Glyceraldehyde 3-phosphate. D-Glyceraldehyde 3-phosphate <=> Glycerone phosphate (R01015, EC 5.3.1.1). Catalysed by triosephosphate isomerase (TIM): Tpi (106791215).
Step 2: D-Glyceraldehyde 3-phosphate <=> 3-Phospho-D-glyceroyl phosphate. D-Glyceraldehyde 3-phosphate + Orthophosphate + NAD+ <=> 3-Phospho-D-glyceroyl phosphate + NADH + H+ (R01061, EC 1.2.1.12). Catalysed by glyceraldehyde 3-phosphate dehydrogenase (phosphorylating): 106789878.
Step 3: 3-Phospho-D-glyceroyl phosphate <=> 3-Phospho-D-glycerate. ATP + 3-Phospho-D-glycerate <=> ADP + 3-Phospho-D-glyceroyl phosphate (R01512, EC 2.7.2.3). Catalysed by phosphoglycerate kinase: Pgk (106784350).
Step 4: 3-Phospho-D-glycerate <=> 2-Phospho-D-glycerate. 2-Phospho-D-glycerate <=> 3-Phospho-D-glycerate (R01518, EC 5.4.2.11). Catalysed by 2,3-bisphosphoglycerate-dependent phosphoglycerate mutase: Pglym78 (106787288).
Step 5: 2-Phospho-D-glycerate <=> Phosphoenolpyruvate. 2-Phospho-D-glycerate <=> Phosphoenolpyruvate + H2O (R00658, EC 4.2.1.11). Catalysed by enolase 1/2/3: 106785846, Eno (106791988).
Step 6: Phosphoenolpyruvate => Pyruvate. ATP + Pyruvate <=> ADP + Phosphoenolpyruvate (R00200, EC 2.7.1.40). Catalysed by pyruvate kinase: 106791865, 106791883.

Pentose phosphate pathway, non-oxidative phase, fructose-6P => ribose-5P (module M00007, complete in this genome):
Step 1: D-Fructose 6-phosphate + D-Glyceraldehyde 3-phosphate <=> D-Erythrose 4-phosphate + D-Xylulose 5-phosphate (R01067, EC 2.2.1.1). Catalysed by transketolase: 106793285.
Step 2: D-Erythrose 4-phosphate + D-Fructose 6-phosphate <=> Sedoheptulose 7-phosphate + D-Glyceraldehyde 3-phosphate. Sedoheptulose 7-phosphate + D-Glyceraldehyde 3-phosphate <=> D-Erythrose 4-phosphate + D-Fructose 6-phosphate (R08575, EC 2.2.1.2). Catalysed by transaldolase: Taldo (106786158).
Step 3: Sedoheptulose 7-phosphate + D-Glyceraldehyde 3-phosphate <=> D-Ribose 5-phosphate + D-Xylulose 5-phosphate (R01641, EC 2.2.1.1). Catalysed by transketolase: 106793285.
Step 4: D-Xylulose 5-phosphate <=> D-Ribulose 5-phosphate. D-Ribulose 5-phosphate <=> D-Xylulose 5-phosphate (R01529, EC 5.1.3.1). Catalysed by ribulose-phosphate 3-epimerase: Rpe (106784331).
Step 5: D-Ribulose 5-phosphate <=> D-Ribose 5-phosphate. D-Ribose 5-phosphate <=> D-Ribulose 5-phosphate (R01056, EC 5.3.1.6). Catalysed by ribose 5-phosphate isomerase A: Rpi (106784858).

Citrate cycle, first carbon oxidation, oxaloacetate => 2-oxoglutarate (module M00010, complete in this genome):
Step 1: Oxaloacetate + Acetyl-CoA => Citrate. Citrate + CoA <=> Acetyl-CoA + H2O + Oxaloacetate (R00351, EC 2.3.3.1). Catalysed by citrate synthase: 106785699, kdn (106788830).
Step 2: Citrate => Isocitrate. Citrate <=> cis-Aconitate + H2O (R01325, EC 4.2.1.3). Catalysed by aconitate hydratase: 106789177, 106791048. Then: Isocitrate <=> cis-Aconitate + H2O (R01900, EC 4.2.1.3). Catalysed by aconitate hydratase: 106789177, 106791048. Alternatively: Citrate <=> Isocitrate (R01324, EC 4.2.1.3). Catalysed by aconitate hydratase: 106789177, 106791048.
Step 3: Isocitrate => 2-Oxoglutarate. Isocitrate + NADP+ <=> Oxalosuccinate + NADPH + H+ (R01899, EC 1.1.1.42). Catalysed by isocitrate dehydrogenase: Idh (106785117). Then: Oxalosuccinate <=> 2-Oxoglutarate + CO2 (R00268, EC 1.1.1.42). Catalysed by isocitrate dehydrogenase: Idh. Alternatively: Isocitrate + NADP+ <=> 2-Oxoglutarate + CO2 + NADPH + H+ (R00267, EC 1.1.1.42). Catalysed by isocitrate dehydrogenase: Idh. Alternatively: Isocitrate + NAD+ <=> 2-Oxoglutarate + CO2 + NADH + H+ (R00709, EC 1.1.1.41). Catalysed by isocitrate dehydrogenase (NAD+): Idh3g (106788430), Idh3a (106790443), Idh3b (106791771).

Serine biosynthesis, glycerate-3P => serine (module M00020, complete in this genome):
Step 1: 3-Phospho-D-glycerate <=> 3-Phosphonooxypyruvate. 3-Phospho-D-glycerate + NAD+ <=> 3-Phosphonooxypyruvate + NADH + H+ (R01513, EC 1.1.1.95). Catalysed by D-3-phosphoglycerate dehydrogenase / 2-oxoglutarate reductase: 106788457.
Step 2: 3-Phosphonooxypyruvate <=> O-Phospho-L-serine. O-Phospho-L-serine + 2-Oxoglutarate <=> 3-Phosphonooxypyruvate + L-Glutamate (R04173, EC 2.6.1.52). Catalysed by phosphoserine aminotransferase: 106783703.
Step 3: O-Phospho-L-serine => L-Serine. O-Phospho-L-serine + H2O <=> L-Serine + Orthophosphate (R00582, EC 3.1.3.3). Catalysed by phosphoserine phosphatase: aay (106785132).

Cysteine biosynthesis, homocysteine + serine => cysteine (module M00338, complete in this genome):
Step 1: L-Serine + L-Homocysteine => L-Cystathionine. L-Serine + L-Homocysteine <=> L-Cystathionine + H2O (R01290, EC 4.2.1.22). Catalysed by cystathionine beta-synthase: Cbs (106788233).
Step 2: L-Cystathionine => L-Cysteine. L-Cystathionine + H2O <=> L-Cysteine + Ammonia + 2-Oxobutanoate (R01001, EC 4.4.1.1). Catalysed by cystathionine gamma-lyase: Cth (106788843).

Proline biosynthesis, glutamate => proline (module M00015, complete in this genome):
Step 1: L-Glutamate => L-Glutamyl 5-phosphate. ATP + L-Glutamate <=> ADP + L-Glutamyl 5-phosphate (R00239, EC 2.7.2.11). Catalysed by delta-1-pyrroline-5-carboxylate synthetase: P5CS (106792369).
Step 2: L-Glutamyl 5-phosphate => L-Glutamate 5-semialdehyde. L-Glutamate 5-semialdehyde + Orthophosphate + NADP+ <=> L-Glutamyl 5-phosphate + NADPH + H+ (R03313, EC 1.2.1.41). Catalysed by delta-1-pyrroline-5-carboxylate synthetase: P5CS.
Step 3: L-Glutamate 5-semialdehyde => (S)-1-Pyrroline-5-carboxylate. L-Glutamate 5-semialdehyde <=> (S)-1-Pyrroline-5-carboxylate + H2O (R03314). Non-enzymatic.
Step 4: (S)-1-Pyrroline-5-carboxylate => L-Proline. Reaction R01251. No gene is listed for this step.

Urea cycle (module M00029, partly present):
Step 1: Ammonia => Carbamoyl phosphate. Reaction R00149. No gene is listed for this step.
Step 2: Carbamoyl phosphate + L-Ornithine => L-Citrulline. Reaction R01398. No gene is listed for this step.
Step 3: L-Citrulline + L-Aspartate => N-(L-Arginino)succinate. ATP + L-Citrulline + L-Aspartate <=> AMP + Diphosphate + N-(L-Arginino)succinate (R01954, EC 6.3.4.5). Catalysed by argininosuccinate synthase: Ass (106789104).
Step 4: N-(L-Arginino)succinate => L-Arginine + Fumarate. N-(L-Arginino)succinate <=> Fumarate + L-Arginine (R01086, EC 4.3.2.1). Catalysed by argininosuccinate lyase: Argl (106792209).
Step 5: L-Arginine => L-Ornithine + Urea. L-Arginine + H2O <=> L-Ornithine + Urea (R00551, EC 3.5.3.1). Catalysed by arginase: arg (106784099).

Further reactions:
  3-Methyl-2-oxobutanoic acid <=> L-Valine. L-Valine + 2-Oxoglutarate <=> 3-Methyl-2-oxobutanoic acid + L-Glutamate (R01214, EC 2.6.1.42). Catalysed by branched-chain amino acid aminotransferase: Bcat (106786232).
  (S)-3-Methyl-2-oxopentanoic acid <=> L-Isoleucine. L-Isoleucine + 2-Oxoglutarate <=> (S)-3-Methyl-2-oxopentanoic acid + L-Glutamate (R02199, EC 2.6.1.42). Catalysed by branched-chain amino acid aminotransferase: Bcat.
  L-Methionine => S-Adenosyl-L-methionine. Orthophosphate + Diphosphate + S-Adenosyl-L-methionine <=> ATP + L-Methionine + H2O (R00177, EC 2.5.1.6). Catalysed by S-adenosylmethionine synthetase: Sam-S (106786500).
  N-Acetylornithine => L-Ornithine. N-Acetylornithine + H2O <=> Acetate + L-Ornithine (R00669, EC 3.5.1.14). Catalysed by aminoacylase: 106788996.
  D-Fructose 6-phosphate <=> D-Fructose 1,6-bisphosphate. ATP + D-Fructose 6-phosphate <=> ADP + D-Fructose 1,6-bisphosphate (R00756, EC 2.7.1.11). Catalysed by 6-phosphofructokinase 1: Pfk (106789132).
  D-Fructose 1,6-bisphosphate <=> D-Glyceraldehyde 3-phosphate. D-Fructose 1,6-bisphosphate <=> Glycerone phosphate + D-Glyceraldehyde 3-phosphate (R01068, EC 4.1.2.13). Catalysed by fructose-bisphosphate aldolase, class I: 106785748.
  Phenylpyruvate => L-Phenylalanine. L-Phenylalanine + 2-Oxoglutarate <=> Phenylpyruvate + L-Glutamate (R00694, EC 2.6.1.1). Catalysed by aspartate aminotransferase, cytoplasmic: Got1 (106788930); aspartate aminotransferase, mitochondrial: Got2 (106784732).
  3-(4-Hydroxyphenyl)pyruvate => L-Tyrosine. L-Tyrosine + 2-Oxoglutarate <=> 3-(4-Hydroxyphenyl)pyruvate + L-Glutamate (R00734, EC 2.6.1.1). Catalysed by aspartate aminotransferase, cytoplasmic: Got1; aspartate aminotransferase, mitochondrial: Got2.
  D-Ribose 5-phosphate => 5-Phospho-alpha-D-ribose 1-diphosphate. ATP + D-Ribose 5-phosphate <=> AMP + 5-Phospho-alpha-D-ribose 1-diphosphate (R01049, EC 2.7.6.1). Catalysed by ribose-phosphate pyrophosphokinase: Prps (106789030).
  Pyruvate => Oxaloacetate. ATP + Pyruvate + HCO3- <=> ADP + Orthophosphate + Oxaloacetate (R00344, EC 6.4.1.1). Catalysed by pyruvate carboxylase: PCB (106785082).
  L-Aspartate <=> Oxaloacetate. L-Aspartate + 2-Oxoglutarate <=> Oxaloacetate + L-Glutamate (R00355, EC 2.6.1.1). Catalysed by aspartate aminotransferase, cytoplasmic: Got1; aspartate aminotransferase, mitochondrial: Got2.
  L-Aspartate => L-Asparagine. ATP + L-Aspartate + L-Glutamine + H2O <=> AMP + Diphosphate + L-Asparagine + L-Glutamate (R00578, EC 6.3.5.4). Catalysed by asparagine synthase (glutamine-hydrolysing): AsnS (106793962).
  L-Glutamate => L-Glutamine. ATP + L-Glutamate + Ammonia <=> ADP + Orthophosphate + L-Glutamine (R00253, EC 6.3.1.2). Catalysed by glutamine synthetase: Gs2 (106791485).
  L-Threonine <=> Glycine. L-Threonine <=> Glycine + Acetaldehyde (R00751, EC 4.1.2.48). Catalysed by threonine aldolase: 106788252.
  Glycine <=> L-Serine. 5,10-Methylenetetrahydrofolate + Glycine + H2O <=> Tetrahydrofolate + L-Serine (R00945, EC 2.1.2.1). Catalysed by glycine hydroxymethyltransferase: Shmt (106785645).
  2-Oxoglutarate <=> L-Glutamate. L-Alanine + 2-Oxoglutarate <=> Pyruvate + L-Glutamate (R00258, EC 2.6.1.2). Catalysed by alanine transaminase: 106793981.
  L-Phenylalanine => L-Tyrosine. Tetrahydrobiopterin + L-Phenylalanine + Oxygen <=> Dihydrobiopterin + L-Tyrosine + H2O (R01795, EC 1.14.16.1). Catalysed by phenylalanine-4-hydroxylase: Hn (106793909).
  L-Leucine <=> 4-Methyl-2-oxopentanoate. L-Leucine + 2-Oxoglutarate <=> 4-Methyl-2-oxopentanoate + L-Glutamate (R01090, EC 2.6.1.42). Catalysed by branched-chain amino acid aminotransferase: Bcat.

Other genes on the map:
  106785427: putative glutamate synthase [NADPH] isoform X1 [K00264; EC 1.4.1.14]

Modules complete in this genome:
  Serine biosynthesis, glycerate-3P => serine (M00020)
  Cysteine biosynthesis, homocysteine + serine => cysteine (M00338)
  Citrate cycle, first carbon oxidation, oxaloacetate => 2-oxoglutarate (M00010)
  Glycolysis, core module involving three-carbon compounds (M00002)
  PRPP biosynthesis, ribose-5P => PRPP (M00005)
  Pentose phosphate pathway, non-oxidative phase, fructose-6P => ribose-5P (M00007)
  Proline biosynthesis, glutamate => proline (M00015)
